AGORA2 Paeniclostridium sordellii VPI 9048: Exchange/demand reaction
Organism: Paeniclostridium sordellii VPI 9048
151 reactions and 110 genes.
Reactions are grouped by the subsystem they have in other AGORA2 strains.

1. Demand for ATP, Cytosolic
   ATP + H2O -> ADP + H+ + phosphate  (cytoplasm)

2. DNA replication
   -> DNA replication  (cytoplasm)
   Genes: unknown gene and (Paeniclostridium_sordellii_VPI_9048__.RAST.CDS.780 or Paeniclostridium_sordellii_VPI_9048__.RAST.CDS.1475) and Paeniclostridium_sordellii_VPI_9048__.RAST.CDS.263 and Paeniclostridium_sordellii_VPI_9048__.RAST.CDS.2274 and Paeniclostridium_sordellii_VPI_9048__.RAST.CDS.2189 and Paeniclostridium_sordellii_VPI_9048__.RAST.CDS.1933 and unknown genes and Paeniclostridium_sordellii_VPI_9048__.RAST.CDS.3427 and (Paeniclostridium_sordellii_VPI_9048__.RAST.CDS.1296 or Paeniclostridium_sordellii_VPI_9048__.RAST.CDS.3266 or Paeniclostridium_sordellii_VPI_9048__.RAST.CDS.288) and Paeniclostridium_sordellii_VPI_9048__.RAST.CDS.49 and Paeniclostridium_sordellii_VPI_9048__.RAST.CDS.3327 and Paeniclostridium_sordellii_VPI_9048__.RAST.CDS.560 and Paeniclostridium_sordellii_VPI_9048__.RAST.CDS.1934 and Paeniclostridium_sordellii_VPI_9048__.RAST.CDS.1311 and Paeniclostridium_sordellii_VPI_9048__.RAST.CDS.2085 and Paeniclostridium_sordellii_VPI_9048__.RAST.CDS.3472 and unknown gene and Paeniclostridium_sordellii_VPI_9048__.RAST.CDS.268 and (Paeniclostridium_sordellii_VPI_9048__.RAST.CDS.3332 or Paeniclostridium_sordellii_VPI_9048__.RAST.CDS.1973 or Paeniclostridium_sordellii_VPI_9048__.RAST.CDS.1897) and unknown gene and Paeniclostridium_sordellii_VPI_9048__.RAST.CDS.266 and Paeniclostridium_sordellii_VPI_9048__.RAST.CDS.262

3. Protein biosynthesis
   -> Protein biosynthesis  (cytoplasm)
   Genes: Paeniclostridium_sordellii_VPI_9048__.RAST.CDS.619 and Paeniclostridium_sordellii_VPI_9048__.RAST.CDS.440 and Paeniclostridium_sordellii_VPI_9048__.RAST.CDS.455 and (Paeniclostridium_sordellii_VPI_9048__.RAST.CDS.3191 or Paeniclostridium_sordellii_VPI_9048__.RAST.CDS.479) and unknown gene and Paeniclostridium_sordellii_VPI_9048__.RAST.CDS.1948 and Paeniclostridium_sordellii_VPI_9048__.RAST.CDS.2105 and Paeniclostridium_sordellii_VPI_9048__.RAST.CDS.460 and Paeniclostridium_sordellii_VPI_9048__.RAST.CDS.3288 and Paeniclostridium_sordellii_VPI_9048__.RAST.CDS.767 and (Paeniclostridium_sordellii_VPI_9048__.RAST.CDS.2569 or Paeniclostridium_sordellii_VPI_9048__.RAST.CDS.442) and Paeniclostridium_sordellii_VPI_9048__.RAST.CDS.430 and Paeniclostridium_sordellii_VPI_9048__.RAST.CDS.457 and Paeniclostridium_sordellii_VPI_9048__.RAST.CDS.287 and Paeniclostridium_sordellii_VPI_9048__.RAST.CDS.3484 and Paeniclostridium_sordellii_VPI_9048__.RAST.CDS.289 and Paeniclostridium_sordellii_VPI_9048__.RAST.CDS.486 and Paeniclostridium_sordellii_VPI_9048__.RAST.CDS.456 and Paeniclostridium_sordellii_VPI_9048__.RAST.CDS.487 and Paeniclostridium_sordellii_VPI_9048__.RAST.CDS.465 and Paeniclostridium_sordellii_VPI_9048__.RAST.CDS.452 and Paeniclostridium_sordellii_VPI_9048__.RAST.CDS.470 and Paeniclostridium_sordellii_VPI_9048__.RAST.CDS.3476 and Paeniclostridium_sordellii_VPI_9048__.RAST.CDS.3458 and Paeniclostridium_sordellii_VPI_9048__.RAST.CDS.2289 and Paeniclostridium_sordellii_VPI_9048__.RAST.CDS.2022 and Paeniclostridium_sordellii_VPI_9048__.RAST.CDS.2116 and Paeniclostridium_sordellii_VPI_9048__.RAST.CDS.478 and Paeniclostridium_sordellii_VPI_9048__.RAST.CDS.1378 and Paeniclostridium_sordellii_VPI_9048__.RAST.CDS.425 and Paeniclostridium_sordellii_VPI_9048__.RAST.CDS.293 and Paeniclostridium_sordellii_VPI_9048__.RAST.CDS.620 and Paeniclostridium_sordellii_VPI_9048__.RAST.CDS.463 and Paeniclostridium_sordellii_VPI_9048__.RAST.CDS.3415 and Paeniclostridium_sordellii_VPI_9048__.RAST.CDS.2009 and Paeniclostridium_sordellii_VPI_9048__.RAST.CDS.2250 and (Paeniclostridium_sordellii_VPI_9048__.RAST.CDS.2546 or Paeniclostridium_sordellii_VPI_9048__.RAST.CDS.715) and Paeniclostridium_sordellii_VPI_9048__.RAST.CDS.454 and Paeniclostridium_sordellii_VPI_9048__.RAST.CDS.616 and Paeniclostridium_sordellii_VPI_9048__.RAST.CDS.476 and Paeniclostridium_sordellii_VPI_9048__.RAST.CDS.2084 and Paeniclostridium_sordellii_VPI_9048__.RAST.CDS.477 and Paeniclostridium_sordellii_VPI_9048__.RAST.CDS.632 and Paeniclostridium_sordellii_VPI_9048__.RAST.CDS.426 and Paeniclostridium_sordellii_VPI_9048__.RAST.CDS.468 and Paeniclostridium_sordellii_VPI_9048__.RAST.CDS.458 and Paeniclostridium_sordellii_VPI_9048__.RAST.CDS.467 and Paeniclostridium_sordellii_VPI_9048__.RAST.CDS.451 and Paeniclostridium_sordellii_VPI_9048__.RAST.CDS.2292 and Paeniclostridium_sordellii_VPI_9048__.RAST.CDS.453 and Paeniclostridium_sordellii_VPI_9048__.RAST.CDS.625 and Paeniclostridium_sordellii_VPI_9048__.RAST.CDS.269 and Paeniclostridium_sordellii_VPI_9048__.RAST.CDS.2118 and Paeniclostridium_sordellii_VPI_9048__.RAST.CDS.429 and unknown gene and Paeniclostridium_sordellii_VPI_9048__.RAST.CDS.469 and Paeniclostridium_sordellii_VPI_9048__.RAST.CDS.714 and Paeniclostridium_sordellii_VPI_9048__.RAST.CDS.51 and Paeniclostridium_sordellii_VPI_9048__.RAST.CDS.459 and Paeniclostridium_sordellii_VPI_9048__.RAST.CDS.424 and Paeniclostridium_sordellii_VPI_9048__.RAST.CDS.2272 and Paeniclostridium_sordellii_VPI_9048__.RAST.CDS.1883 and (Paeniclostridium_sordellii_VPI_9048__.RAST.CDS.875 or Paeniclostridium_sordellii_VPI_9048__.RAST.CDS.676) and Paeniclostridium_sordellii_VPI_9048__.RAST.CDS.2008 and Paeniclostridium_sordellii_VPI_9048__.RAST.CDS.461 and unknown gene and Paeniclostridium_sordellii_VPI_9048__.RAST.CDS.466 and Paeniclostridium_sordellii_VPI_9048__.RAST.CDS.481 and Paeniclostridium_sordellii_VPI_9048__.RAST.CDS.462 and Paeniclostridium_sordellii_VPI_9048__.RAST.CDS.2261 and unknown gene and Paeniclostridium_sordellii_VPI_9048__.RAST.CDS.624 and Paeniclostridium_sordellii_VPI_9048__.RAST.CDS.450 and Paeniclostridium_sordellii_VPI_9048__.RAST.CDS.1106 and Paeniclostridium_sordellii_VPI_9048__.RAST.CDS.771 and Paeniclostridium_sordellii_VPI_9048__.RAST.CDS.420 and Paeniclostridium_sordellii_VPI_9048__.RAST.CDS.464

4. RNA transcription
   -> RNA transcription  (cytoplasm)
   Genes: Paeniclostridium_sordellii_VPI_9048__.RAST.CDS.2221 and Paeniclostridium_sordellii_VPI_9048__.RAST.CDS.480 and Paeniclostridium_sordellii_VPI_9048__.RAST.CDS.270 and (Paeniclostridium_sordellii_VPI_9048__.RAST.CDS.1079 or Paeniclostridium_sordellii_VPI_9048__.RAST.CDS.1310) and Paeniclostridium_sordellii_VPI_9048__.RAST.CDS.1891 and unknown gene and Paeniclostridium_sordellii_VPI_9048__.RAST.CDS.427 and Paeniclostridium_sordellii_VPI_9048__.RAST.CDS.428 and unknown gene and Paeniclostridium_sordellii_VPI_9048__.RAST.CDS.770 and unknown gene and Paeniclostridium_sordellii_VPI_9048__.RAST.CDS.2191 and unknown gene

Boundary reactions, cytoplasm, leaves the system: 4-Hydroxy-benzyl alcohol; 5-deoxyribose; Hydroquinone; Biotin.

Boundary reactions, extracellular, both ways: meso-2,6-Diaminoheptanedioate; 4-Aminobutanoate; L-cysteate(1-); Acetate; Acetaldehyde; N-acetyl-D-glucosamine; Adenosine; Adenosylcobalamin; D-alanine; L-alanine; L-alanyl-L-aspartate; L-alanyl-L-glutamine; L-alanyl-L-glutamate; L-alanylglycine; L-alanyl-L-histidine; L-alanyl-L-leucine; L-alanyl-L-threonine; Arbutin; L-arginine; Arsenobetaine; arsenite; arsenate; L-aspartate; (R)-3-hydroxybutyrate; Biotin; Butyrate; butanesulfonate; calcium(2+); Cob(I)alamin; Cob(II)alamin; Cadmium; cellobiose; L-cysteinylglycine; Methanethiol; Citrate; Chloride; Carbon dioxide; Co2+; chromate; Cu2+; Cytidine; 2-deoxyadenosine; Deoxycytidine; Deoxyguanosine; Deoxyinosine; 2-deoxy-D-ribose; Deoxyuridine; ethanesulfonate; Ethanol; Fe2+; Fe3+; Ferrichrome; Folate; Formate; D-Fructose; Fumarate; galactitol; D-Glucosamine; D-glucose; L-glutamate; Glycine; Glycyl-L-asparagine; Glycyl-L-aspartate; glycine betaine; Glycerol; Glycerol 3-phosphate; Gly-Cys; Glycyl-L-glutamine; Glycyl-L-glutamate; Glycylleucine; Glycyl-L-methionine; Glycylphenylalanine; Glycylproline; Glycyl-L-tyrosine; proton; Hydrogen; Water; hexanesulfonate; Hg2+; L-histidine; Hypoxanthine; L-isoleucine; Indole; Inosine; Isethionic acid; Isobutyrate, 2-Methylpropanoate; Isocaproate; Isovalerate, 3-Methylbutanoate; potassium; D-lactate; L-leucine; L-lysine; Maltose; D-Mannose; L-methionine; L-methionyl-L-alanine; magnesium; Mn2+; D-Mannitol; 3-(n-Morpholino)Propanesulfonic Acid; Menaquinone 7; methanesulfonate; Sodium; Nicotinate; Ammonium; O2; Ornithine; phenylacetate; Lead; L-phenylalanine; Protoheme; keto-phenylpyruvate; hydrogenphosphate; (R)-Pantothenate; Propionate; L-proline; Putrescine; D-ribose; Riboflavin; Salicin; D-glucitol; D-serine; L-serine; Siroheme; sulfate; Spermidine; Succinate; Sucrose; sulfoacetate; Taurine; Thiamin; L-threonine; Thymidine; Trehalose; L-tryptophan; L-tyrosine; uracil; Urea; Uridine; L-valine; Zinc.

Boundary reactions, cytoplasm, both ways: Produced biomass; Peptidoglycan polymer (n-1 subunits).